# De Novo Triacylglycerol Biosynthesis TG(16:0/20:4(8Z,11Z,14Z,17Z)/16:0) (SMP0018145, PW019020)

Organism: Homo sapiens
Category: Metabolic

## Summary
A triglyceride (TG, triacylglycerol, TAG, or triacylglyceride) is an ester derived from glycerol and three fatty acids. Triglycerides are the main constituents of body fat in humans and other animals, as well as vegetable fat. They are also present in the blood to enable the bidirectional transference of adipose fat and blood glucose from the liver, and are a major component of human skin oils. (Wikipedia) De novo biosynthesis of triglycerides is also known as the phosphatidic acid pathway, and it is mainly associated with the liver and adipose tissue. All membrane-localized enzymes are coloured dark green in the image. First, dihydroxyacetone phosphate (or glycerone phosphate) from glycolysis is used by the cytosolic enzyme glycerol-3-phosphate dehydrogenase [NAD(+)] to synthesize sn-glycerol 3-phosphate. Second, the mitochondrial outer membrane enzyme glycerol-3-phosphate acyltransferase esterifies an acyl-group to the sn-1 position of sn-glycerol 3-phosphate to form 1-acyl-sn-glycerol 3-phosphate (lysophosphatidic acid or LPA). The next three steps are localized to the endoplasmic reticulum membrane. The enzyme 1-acyl-sn-glycerol-3-phosphate acyltransferase converts LPA into phosphatidic acid (1,2-diacyl-sn-glycerol 3-phosphate) by esterifying an acyl-group to the sn-2 position of the glycerol backbone. Next, magnesium-dependent phosphatidate phosphatase catalyzes the conversion of phosphatidic acid into diacylglycerol. Last, the enzyme diacylglycerol O-acyltransferase synthesizes triacylglycerol from diacylglycerol and a fatty acyl-CoA.

## Reactions
1. NADH + Dihydroxyacetone phosphate + Hydrogen Ion => NAD + Glycerol 3-phosphate; enzyme: Glycerol-3-phosphate dehydrogenase [NAD(+)], cytoplasmic (GPD1)
2. Palmityl-CoA + Glycerol 3-phosphate => Coenzyme A + LPA(16:0/0:0); enzyme: Glycerol-3-phosphate acyltransferase 1, mitochondrial (GPAM)
3. LPA(16:0/0:0) + Eicosatetraenoyl-CoA => Coenzyme A + PA(16:0/20:4(8Z,11Z,14Z,17Z)); enzyme: 1-acyl-sn-glycerol-3-phosphate acyltransferase alpha (AGPAT1)
4. Water + PA(16:0/20:4(8Z,11Z,14Z,17Z)) => DG(16:0/20:4(8Z,11Z,14Z,17Z)/0:0) + Phosphate; enzyme: Phosphatidate phosphatase LPIN1 (LPIN1)
5. DG(16:0/20:4(8Z,11Z,14Z,17Z)/0:0) + Palmityl-CoA => Coenzyme A + TG(16:0/20:4(8Z,11Z,14Z,17Z)/16:0); enzyme: Diacylglycerol O-acyltransferase 1 (DGAT1)

## Linked pathways
Glycolysis via Dihydroxyacetone phosphate

## Proteins
Glycerol-3-phosphate acyltransferase 1, mitochondrial (GPAM, Q9HCL2); Glycerol-3-phosphate dehydrogenase [NAD(+)], cytoplasmic (GPD1, P21695); 1-acyl-sn-glycerol-3-phosphate acyltransferase alpha (AGPAT1, Q99943); Diacylglycerol O-acyltransferase 1 (DGAT1, O75907); Phosphatidate phosphatase LPIN1 (LPIN1, Q14693)

## Metabolites
Coenzyme A; DG(16:0/20:4(8Z,11Z,14Z,17Z)/0:0); Dihydroxyacetone phosphate; Eicosatetraenoyl-CoA; Glycerol 3-phosphate; Hydrogen Ion; LPA(16:0/0:0); NAD; NADH; PA(16:0/20:4(8Z,11Z,14Z,17Z)); Palmityl-CoA; Phosphate; TG(16:0/20:4(8Z,11Z,14Z,17Z)/16:0); Water

## References
PMID 18238778, PMID 21873652, PMID 16214399, PMID 8944226, PMID 24549054, PMID 7772607, PMID 14702039, PMID 17974005